De Novo Triacylglycerol Biosynthesis TG(18:0/18:3(9Z,12Z,15Z)/20:0) (SMP0086091, PW087110)

Organism: Caenorhabditis elegans
Category: Metabolic

Description:
A triglyceride (TG, triacylglycerol, TAG, or triacylglyceride) is an ester derived from glycerol and three fatty acids. Triglycerides are the main constituents of body fat in humans and other animals, as well as vegetable fat (Wikipedia). De novo biosynthesis of triglycerides is also known as the phosphatidic acid pathway. All membrane-localized enzymes are coloured dark green in the image. First, dihydroxyacetone phosphate (or glycerone phosphate) from glycolysis is used by the cytoplasmic enzyme glycerol-3-phosphate dehydrogenase [NAD(+)] to synthesize sn-glycerol 3-phosphate. Second, the mitochondrial outer membrane enzyme glycerol-3-phosphate acyltransferase esterifies an acyl-group to the sn-1 position of sn-glycerol 3-phosphate to form 1-acyl-sn-glycerol 3-phosphate (lysophosphatidic acid or LPA). The next three steps are localized to the endoplasmic reticulum membrane. The enzyme 1-acyl-sn-glycerol-3-phosphate acyltransferase converts LPA into phosphatidic acid (1,2-diacyl-sn-glycerol 3-phosphate) by esterifying an acyl-group to the sn-2 position of the glycerol backbone. Next, phosphatidate phosphatase catalyzes the conversion of phosphatidic acid into diacylglycerol. Last, the enzyme diacylglycerol O-acyltransferase synthesizes triacylglycerol from diacylglycerol and a fatty acyl-CoA.

Proteins:
Probable glycerol-3-phosphate dehydrogenase 2 (gpdh-2, P34517); O-acyltransferase (mboa-2, Q9NCE1); LiPIN (Mammalian lipodystrophy associated) homolog (lpin-1, Q9XXT5); Putative 1-acyl-sn-glycerol-3-phosphate acyltransferase acl-1 (acl-1, Q93841); Probable glycerol-3-phosphate acyltransferase, mitochondrial (acl-6, Q22949)

Metabolites:
Coenzyme A; DG(18:0/18:3(9Z,12Z,15Z)/0:0); Dihydroxyacetone phosphate; Eicosanoyl-CoA; Glycerol 3-phosphate; Hydrogen Ion; LPA(18:0/0:0); NAD; NADH; PA(18:0/18:3(9Z,12Z,15Z)); Phosphate; Stearoyl-CoA; TG(18:0/18:3(9Z,12Z,15Z)/20:0); Water; alpha-Linolenoyl-CoA

Steps:
1. NADH + Dihydroxyacetone phosphate + Hydrogen Ion => NAD + Glycerol 3-phosphate; enzyme: Glycerol-3-phosphate dehydrogenase [NAD(+)], cytoplasmic (gpdh-2)
2. Stearoyl-CoA + Glycerol 3-phosphate => Coenzyme A + LPA(18:0/0:0); enzyme: Probable glycerol-3-phosphate acyltransferase, mitochondrial (acl-6)
3. Transport: LPA(18:0/0:0) [Mitochondrial Outer Membrane] => LPA(18:0/0:0) [Endoplasmic Reticulum Membrane]
4. LPA(18:0/0:0) + alpha-Linolenoyl-CoA => Coenzyme A + PA(18:0/18:3(9Z,12Z,15Z)); enzyme: Putative 1-acyl-sn-glycerol-3-phosphate acyltransferase acl-1 (acl-1)
5. PA(18:0/18:3(9Z,12Z,15Z)) + Water => DG(18:0/18:3(9Z,12Z,15Z)/0:0) + Phosphate; enzyme: LiPIN (Mammalian lipodystrophy associated) homolog (lpin-1)
6. Eicosanoyl-CoA + DG(18:0/18:3(9Z,12Z,15Z)/0:0) => Coenzyme A + TG(18:0/18:3(9Z,12Z,15Z)/20:0); enzyme: O-acyltransferase (mboa-2)

Linked pathways:
Glycolysis via Dihydroxyacetone phosphate